One subsystem of AAA044N04 (joshamilton/Hamilton_acI_2017), a genome-scale metabolic model of an organism or community that the file does not name: 8 reactions and 6 genes.
The model file names no subsystems; reactions are grouped by the subsystem or pathway that their identifiers have in BiGG, VMH, KEGG or MetaCyc, so a group may be only a fragment of its pathway.

- 3-Methyl-2-oxobutanoate -> 2-Isopropylmalate in the cytosol. 3-Carboxy-3-hydroxy-4-methylpentanoate 3-methyl-2-oxobutanoate-lyase (EC 2.3.3.13, 4.1.3.12), encoded by AAA044N04_CDS_1488.
- 2-Isopropylmalate <-> 2-Isopropylmaleate in the cytosol. 2-Isopropylmalate hydro-lyase (EC 4.2.1.33), encoded by AAA044N04_CDS_1605 or AAA044N04_CDS_1604.
- 3-Isopropylmalate <-> 2-Isopropylmaleate in the cytosol. 3-Isopropylmalate hydro-lyase (EC 4.2.1.33), encoded by AAA044N04_CDS_1604 and AAA044N04_CDS_1605.
- 2,3-Dihydroxy-3-methylvalerate -> 3MOP in the cytosol. 2 3 Dihydroxy 3 methylpentanoate hydro lyase (EC 4.2.1.9), encoded by AAA044N04_CDS_1547.
- 3-Isopropylmalate <-> 2-isopropyl-3-oxosuccinate in the cytosol. 3-Isopropylmalate:NAD+ oxidoreductase (EC 1.1.1.85), encoded by AAA044N04_CDS_1552.
- 2,3-Dihydroxy-3-methylvalerate <-> (R)-3-Hydroxy-3-methyl-2-oxopentanoate in the cytosol. 2 3 Dihydroxy 3 methylpentanoate NADP oxidoreductase (EC 1.1.1.86), encoded by AAA044N04_CDS_1550.
- 2-Aceto-2-hydroxybutanoate <-> (R)-3-Hydroxy-3-methyl-2-oxopentanoate in the cytosol. (S)-2-Aceto-2-hydroxybutanoate:NADP+ oxidoreductase (isomerizing) (EC 1.1.1.86, 5.4.99.3), encoded by AAA044N04_CDS_1550.
- 2,3-Dihydroxy-isovalerate <-> 2-Oxo-3-hydroxyisovalerate in the cytosol. 2 3 Dihydroxy 3 methylbutanoate NADP oxidoreductase (EC 1.1.1.86), encoded by AAA044N04_CDS_1550.

Subsystem: Valine, leucine and isoleucine biosynthesis